mitochondrial NADPH production (yeast) in an organism or community that the file does not name
Subsystem of bsubtilis (hollowjellyfish0405/GEM-Analysis-gapseq-AlphaGEM-Zebrafish), a genome-scale metabolic model of an organism or community that the file does not name. It holds 33 reactions and 21 genes.

reaction | equation | compartment | EC | gene rule | PMID
rxn00077_c0: ATP:NAD+ 2'-phosphotransferase | ATP + NAD -> H+ + ADP + NADP | cytosol | 2.7.1.23 | sp_O31612_O31612 or sp_O34934_O34934 | -
rxn00078_c0: ATP:NADH 2'-phosphotransferase | ATP + NADH -> H+ + ADP + NADPH | cytosol | 2.7.1.86, 2.7.1.96 | sp_O31502_O31502 | -
rxn00196_c0: 2,5-dioxopentanoate:NADP+ 5-oxidoreductase | H2O + NADP + 2,5-Dioxopentanoate <-> 2 H+ + 2-Oxoglutarate + NADPH | cytosol | 1.2.1.26 | sp_O06478_O06478 or sp_O34660_O34660 or sp_P39616_P39616 or sp_P39634_P39634 or sp_P42236_P42236 or sp_P42412_P42412 or sp_P46329_P46329 or sp_P71016_P71016 or sp_P94358_P94358 or sp_P94391_P94391 or sp_P94428_P94428 | -
rxn00506_c0: Acetaldehyde:NAD+ oxidoreductase | H2O + NAD + Acetaldehyde -> 2 H+ + NADH + Acetate | cytosol | 1.2.1.3, 1.1.1.70 | sp_O06478_O06478 or sp_O34660_O34660 or sp_P39616_P39616 or sp_P39634_P39634 or sp_P42236_P42236 or sp_P42412_P42412 or sp_P46329_P46329 or sp_P71016_P71016 or sp_P94358_P94358 or sp_P94391_P94391 or sp_P94428_P94428 | -
rxn00507_c0: Acetaldehyde:NADP+ oxidoreductase | H2O + NADP + Acetaldehyde -> 2 H+ + NADPH + Acetate | cytosol | 1.2.1.5 | sp_O06478_O06478 or sp_O34660_O34660 or sp_P42236_P42236 or sp_P42412_P42412 or sp_P71016_P71016 or sp_P94358_P94358 or sp_P94391_P94391 or sp_P94428_P94428 | -
rxn00653_c0: 3-aminopropanal:NAD+ oxidoreductase | 2 H+ + NADH + beta-Alanine <-> H2O + NAD + 3-Aminopropanal | cytosol | 1.2.1.3, 1.1.1.70 | sp_O06478_O06478 or sp_O34660_O34660 or sp_P39616_P39616 or sp_P39634_P39634 or sp_P42236_P42236 or sp_P42412_P42412 or sp_P46329_P46329 or sp_P71016_P71016 or sp_P94358_P94358 or sp_P94391_P94391 or sp_P94428_P94428 | -
rxn01286_c0: D-Glyceraldehyde:NAD+ oxidoreductase | H2O + NAD + D-Glyceraldehyde -> 2 H+ + NADH + Glycerate | cytosol | 1.2.1.3, 1.1.1.70 | sp_O06478_O06478 or sp_O34660_O34660 or sp_P39616_P39616 or sp_P39634_P39634 or sp_P42236_P42236 or sp_P42412_P42412 or sp_P46329_P46329 or sp_P71016_P71016 or sp_P94358_P94358 or sp_P94391_P94391 or sp_P94428_P94428 | -
rxn01459_c0: 4-Aminobutyraldehyde:NAD+ oxidoreductase | H2O + NADP + 4-Aminobutanal -> 2 H+ + NADPH + GABA | cytosol | 1.2.1.3, 1.1.1.70 | sp_O06478_O06478 or sp_O34660_O34660 or sp_P39616_P39616 or sp_P39634_P39634 or sp_P42236_P42236 or sp_P42412_P42412 or sp_P46329_P46329 or sp_P71016_P71016 or sp_P94358_P94358 or sp_P94391_P94391 or sp_P94428_P94428 | -
rxn01851_c0: 4-aminobutanal:NAD+ 1-oxidoreductase | H2O + NAD + 4-Aminobutanal -> 2 H+ + NADH + GABA | cytosol | 1.2.1.3, 1.1.1.70 | sp_O06478_O06478 or sp_O34660_O34660 or sp_P39616_P39616 or sp_P39634_P39634 or sp_P42236_P42236 or sp_P42412_P42412 or sp_P46329_P46329 or sp_P71016_P71016 or sp_P94358_P94358 or sp_P94391_P94391 or sp_P94428_P94428 | -
rxn01937_c0: Indole-3-acetaldehyde:NAD+ oxidoreductase | H2O + NAD + Indoleacetaldehyde <-> 2 H+ + NADH + Indoleacetate | cytosol | 1.2.1.3, 1.1.1.70 | sp_O06478_O06478 or sp_O34660_O34660 or sp_P39616_P39616 or sp_P39634_P39634 or sp_P42236_P42236 or sp_P42412_P42412 or sp_P46329_P46329 or sp_P71016_P71016 or sp_P94358_P94358 or sp_P94391_P94391 or sp_P94428_P94428 | -
rxn02106_c0: 2-Propyn-1-al:NAD+ oxidoreductase | H2O + NAD + 2-Propyn-1-al <-> 2 H+ + NADH + Propynoate | cytosol | 1.2.1.3, 1.1.1.70 | sp_O06478_O06478 or sp_O34660_O34660 or sp_P39616_P39616 or sp_P39634_P39634 or sp_P42236_P42236 or sp_P42412_P42412 or sp_P46329_P46329 or sp_P71016_P71016 or sp_P94358_P94358 or sp_P94391_P94391 or sp_P94428_P94428 | -
rxn02122_c0: D-Glucuronolactone:NAD+ oxidoreductase | 2 H2O + NAD + Glucurone -> 3 H+ + NADH + D-Glucarate | cytosol | 1.2.1.3, 1.1.1.70 | sp_O06478_O06478 or sp_O34660_O34660 or sp_P39616_P39616 or sp_P39634_P39634 or sp_P42236_P42236 or sp_P42412_P42412 or sp_P46329_P46329 or sp_P71016_P71016 or sp_P94358_P94358 or sp_P94391_P94391 or sp_P94428_P94428 | -
rxn02350_c0: 4-Trimethylammoniobutanal:NAD+ 1-oxidoreductase | H2O + NAD + 4-Trimethylammoniobutanal <-> 2 H+ + NADH + gamma-butyrobetaine | cytosol | 1.2.1.47 | sp_O06478_O06478 or sp_O34660_O34660 or sp_P39616_P39616 or sp_P39634_P39634 or sp_P42236_P42236 or sp_P42412_P42412 or sp_P46329_P46329 or sp_P71016_P71016 or sp_P94358_P94358 or sp_P94391_P94391 or sp_P94428_P94428 | -
rxn02364_c0: 3,4-Dihydroxyphenylacetaldehyde:NAD+ oxidoreductase | H2O + NAD + Protocatechuatealdehyde <-> 2 H+ + NADH + Homoprotocatechuate | cytosol | 1.2.1.29 | sp_O06478_O06478 or sp_O34660_O34660 or sp_P39616_P39616 or sp_P39634_P39634 or sp_P42236_P42236 or sp_P42412_P42412 or sp_P46329_P46329 or sp_P71016_P71016 or sp_P94358_P94358 or sp_P94391_P94391 or sp_P94428_P94428 | -
rxn02729_c0: (S)-Methylmalonate semialdehyde:NAD+ oxidoreductase | H2O + NAD + 3-Oxo-2-methylpropanoate <-> 2 H+ + NADH + Methylmalonate | cytosol | 1.2.1.3, 1.1.1.70 | sp_O06478_O06478 or sp_O34660_O34660 or sp_P39616_P39616 or sp_P39634_P39634 or sp_P42236_P42236 or sp_P42412_P42412 or sp_P46329_P46329 or sp_P71016_P71016 or sp_P94358_P94358 or sp_P94391_P94391 or sp_P94428_P94428 | -
rxn02853_c0: Imidazole acetaldehyde:NAD+ oxidoreductase | H2O + NAD + Imidazole acetaldehyde <-> 2 H+ + NADH + 4-Imidazoleacetate | cytosol | 1.2.1.3, 1.1.1.70 | sp_O06478_O06478 or sp_O34660_O34660 or sp_P39616_P39616 or sp_P39634_P39634 or sp_P42236_P42236 or sp_P42412_P42412 or sp_P46329_P46329 or sp_P71016_P71016 or sp_P94358_P94358 or sp_P94391_P94391 or sp_P94428_P94428 | -
rxn03106_c0: 3alpha,7alpha-Dihydroxy-5beta-cholestan-26-al:NAD+ oxidoreductase | H2O + NAD + 3alpha,7alpha-Dihydroxy-5beta-cholestan-26-al <-> 2 H+ + NADH + 3alpha,7alpha-Dihydroxy-5beta-cholestanate | cytosol | 1.2.1.3, 1.1.1.70 | sp_O06478_O06478 or sp_O34660_O34660 or sp_P39616_P39616 or sp_P39634_P39634 or sp_P42236_P42236 or sp_P42412_P42412 or sp_P46329_P46329 or sp_P71016_P71016 or sp_P94358_P94358 or sp_P94391_P94391 or sp_P94428_P94428 | -
rxn03335_c0: 3,4-Dihydroxymandelaldehyde:NAD+ oxidoreductase | H2O + NAD + 3,4-Dihydroxymandelaldehyde <-> 2 H+ + NADH + Dihydroxymandelic acid | cytosol | 1.2.1.3, 1.1.1.70 | sp_O06478_O06478 or sp_O34660_O34660 or sp_P39616_P39616 or sp_P39634_P39634 or sp_P42236_P42236 or sp_P42412_P42412 or sp_P46329_P46329 or sp_P71016_P71016 or sp_P94358_P94358 or sp_P94391_P94391 or sp_P94428_P94428 | -
rxn03343_c0: 3-Methoxy-4-hydroxyphenylglycolaldehyde:NAD+ oxidoreductase | H2O + NAD + 3-Methoxy-4-hydroxyphenylglycolaldehyde <-> 2 H+ + NADH + Vanillylmandelic acid | cytosol | 1.2.1.3, 1.1.1.70 | sp_O06478_O06478 or sp_O34660_O34660 or sp_P39616_P39616 or sp_P39634_P39634 or sp_P42236_P42236 or sp_P42412_P42412 or sp_P46329_P46329 or sp_P71016_P71016 or sp_P94358_P94358 or sp_P94391_P94391 or sp_P94428_P94428 | -
rxn03354_c0: 5-Hydroxyindoleacetaldehyde:NAD+ oxidoreductase | H2O + NAD + 5-Hydroxyindoleacetaldehyde <-> 2 H+ + NADH + 5-Hydroxyindoleacetate | cytosol | 1.2.1.3, 1.1.1.70 | sp_O06478_O06478 or sp_O34660_O34660 or sp_P39616_P39616 or sp_P39634_P39634 or sp_P42236_P42236 or sp_P42412_P42412 or sp_P46329_P46329 or sp_P71016_P71016 or sp_P94358_P94358 or sp_P94391_P94391 or sp_P94428_P94428 | -
rxn03423_c0: N4-Acetylaminobutanal:NAD+ oxidoreductase | H2O + NAD + N4-Acetylaminobutanal <-> 2 H+ + NADH + 4-Acetamidobutanoate | cytosol | 1.2.1.3, 1.1.1.70 | sp_O06478_O06478 or sp_O34660_O34660 or sp_P39616_P39616 or sp_P39634_P39634 or sp_P42236_P42236 or sp_P42412_P42412 or sp_P46329_P46329 or sp_P71016_P71016 or sp_P94358_P94358 or sp_P94391_P94391 or sp_P94428_P94428 | -
rxn03455_c0: 6-Oxohexanoate:NADP oxidoreductase | H2O + NADP + 6-Oxohexanoate <-> 2 H+ + NADPH + Adipate | cytosol | 1.2.1.63 | sp_O06478_O06478 or sp_O34660_O34660 or sp_P39634_P39634 or sp_P42236_P42236 or sp_P42412_P42412 or sp_P71016_P71016 or sp_P94358_P94358 or sp_P94391_P94391 or sp_P94428_P94428 | -
rxn03598_c0: Chloroacetaldehyde:NAD+ oxidoreductase | H2O + NAD + 2-Chloroethanal <-> 2 H+ + NADH + Chloroacetic acid | cytosol | 1.2.1.3, 1.1.1.70 | sp_O06478_O06478 or sp_O34660_O34660 or sp_P39616_P39616 or sp_P39634_P39634 or sp_P42236_P42236 or sp_P42412_P42412 or sp_P46329_P46329 or sp_P71016_P71016 or sp_P94358_P94358 or sp_P94391_P94391 or sp_P94428_P94428 | -
rxn04234_c0: Aldehyde:NAD+ oxidoreductase | H2O + NAD + Perillaldehyde <-> 2 H+ + NADH + Perillic acid | cytosol | 1.2.1.3, 1.1.1.70 | sp_O06478_O06478 or sp_O34660_O34660 or sp_P39616_P39616 or sp_P39634_P39634 or sp_P42236_P42236 or sp_P42412_P42412 or sp_P46329_P46329 or sp_P71016_P71016 or sp_P94358_P94358 or sp_P94391_P94391 or sp_P94428_P94428 | -
rxn06108_c0: NADH:ubiquinone oxidoreductase | H+ + NADH + Q -> NAD + QH2 | cytosol | 7.1.1.2, 1.6.5.3 | (sp_O05229_O05229 or sp_Q9K2S2_Q9K2S2) and sp_O05260_O05260 and (sp_O05267_O05267 or sp_P46344_P46344 or sp_P80861_P80861) and sp_Q795Y4_Q795Y4 | -
rxn09975_c0: 1-octanal dehydrogenase (NAD+) | H2O + NAD + octanal <-> 2 H+ + NADH + octanoate | cytosol | 1.2.1.3, 1.1.1.70 | sp_O06478_O06478 or sp_O34660_O34660 or sp_P39616_P39616 or sp_P39634_P39634 or sp_P42236_P42236 or sp_P42412_P42412 or sp_P46329_P46329 or sp_P71016_P71016 or sp_P94358_P94358 or sp_P94391_P94391 or sp_P94428_P94428 | -
rxn19124_c0: fatty aldehyde dehydrogenase | H2O + NAD + 1-Octanal <-> 2 H+ + NADH + octanoate | cytosol | 1.2.1.3, 1.1.1.70 | sp_O06478_O06478 or sp_O34660_O34660 or sp_P39616_P39616 or sp_P39634_P39634 or sp_P42236_P42236 or sp_P42412_P42412 or sp_P46329_P46329 or sp_P71016_P71016 or sp_P94358_P94358 or sp_P94391_P94391 or sp_P94428_P94428 | -
rxn10056_c0: NAD kinase (GTP) | NAD + GTP -> H+ + NADP + GDP | cytosol | 2.7.1.23 | sp_O31612_O31612 or sp_O34934_O34934 | -
rxn10057_c0: NAD kinase (dATP) | NAD + dATP -> H+ + NADP + dADP | cytosol | 2.7.1.23 | sp_O31612_O31612 or sp_O34934_O34934 | -
rxn10058_c0: NAD kinase (dGTP) | NAD + dGTP -> H+ + NADP + dGDP | cytosol | 2.7.1.23 | sp_O31612_O31612 or sp_O34934_O34934 | -
rxn10059_c0: NAD kinase (dCTP) | NAD + dCTP -> H+ + NADP + dCDP | cytosol | 2.7.1.23 | sp_O31612_O31612 or sp_O34934_O34934 | -
rxn10060_c0: NAD kinase (dTTP) | NAD + TTP -> H+ + NADP + dTDP | cytosol | 2.7.1.23 | sp_O31612_O31612 or sp_O34934_O34934 | -
rxn33160_c0: 3-Butyn-1-al:NAD+ oxidoreductase | H2O + NAD + 3-Butyn-1-al <-> 2 H+ + NADH + 3-Butynoate | cytosol | 1.2.1.3, 1.1.1.70 | sp_O06478_O06478 or sp_O34660_O34660 or sp_P39616_P39616 or sp_P39634_P39634 or sp_P42236_P42236 or sp_P42412_P42412 or sp_P46329_P46329 or sp_P71016_P71016 or sp_P94358_P94358 or sp_P94391_P94391 or sp_P94428_P94428 | -